One subsystem of AGORA2 Klebsiella pneumoniae ATCC 25955, a genome-scale metabolic model of Klebsiella pneumoniae ATCC 25955, version 2.01: 7 reactions and 16 genes.
Reactions are grouped by the subsystem they have in other AGORA2 strains.

1. CMP-N-acetylneuraminate:alpha-N-acetylneuraminyl-2,3-beta-D-galactoside alpha-2,8-N-acetylneuraminyltransferase
   CMP-N-acetyl-beta-neuraminate(2-) + alpha-N-acetylneuraminosyl-(2->3)-beta-D-galactosyl-(1->4)-beta-D-glucosylceramide(1-) ⇌ CMP + GD3 + H+  (cytoplasm)
   Genes: WP_004144656.1 or K685_RS0121055

2. CMP-N-acetylneuraminate:alpha-N-acetylneuraminyl-2,3-beta-D-galactoside alpha-2,8-N-acetylneuraminyltransferase
   alpha-N-Acetylneuraminyl-2,3-beta-D-galactosyl-R + CMP-N-acetyl-beta-neuraminate(2-) ⇌ alpha-N-Acetylneuraminyl-2,8-alpha-N-acetylneuraminyl-2,3-beta-D- galactosyl-R + CMP + H+  (cytoplasm)
   Genes: K685_RS0121055 or WP_004144656.1

3. Acylneuraminyl hydrolase
   N-acetylneuraminate + GT1b ⇌ GQ1 + H2O  (cytoplasm)
   Genes: WP_004174521.1 or WP_002912825.1 or K685_RS0110600 or K685_RS0122400 or K685_RS0100935

4. Acylneuraminyl hydrolase
   N-acetylneuraminate + D-galactosyl-N-acylsphingosine + H+ ⇌ N-Acetylneuraminyl-Galactosylceramide + H2O  (cytoplasm)
   Genes: K685_RS0100935 or K685_RS0110600 or K685_RS0122400 or WP_002912825.1 or WP_004174521.1

5. beta-L-galactose-1-phosphate phosphohydrolase
   D-galactopyranose 1-phosphate + H2O ⇌ L-Galactose + phosphate  (cytoplasm)
   Genes: WP_002911505.1

6. D-Galactosyl-N-acetyl-D-galactosaminyl-(N-acetylneuraminyl)-D- galactosyl-D-glucosylceramide galactohydrolase
   ganglioside GM1 + H2O ⇌ N-Acetyl-D-galactosaminyl-1,4-beta-N-acetylneuraminyl-2,3-alpha-D- galactosyl-1,4-beta-D-glucosylceramide + D-Galactose  (cytoplasm)
   Genes: WP_004147366.1 or K685_RS0112370 or WP_004222103.1 or K685_RS0109795 or K685_RS0120760 or K685_RS0114665

7. UDP-alpha-D-galactose:D-galactosyl-(1->4)-beta-D-glucosyl-R 3-beta-galactosyltransferase
   D-Galactosyl-1,4-beta-D-glucosyl-R + UDP-D-galactose(2-) ⇌ D-Galactosyl-1,3-beta-D-galactosyl-1,4-beta-D-glucosyl-R + H+ + UDP  (cytoplasm)
   Genes: WP_032424159.1 or K685_RS0105285

Genes: WP_004144656.1, K685_RS0121055, WP_004174521.1, WP_002912825.1, K685_RS0110600, K685_RS0122400, K685_RS0100935, WP_002911505.1, WP_004147366.1, K685_RS0112370, WP_004222103.1, K685_RS0109795, K685_RS0120760, K685_RS0114665, WP_032424159.1, K685_RS0105285

Subsystem: N-glycan degradation